Flagellar assembly - Limosilactobacillus fermentum IFO 3956
KEGG pathway lfe02040
Organism: Limosilactobacillus fermentum IFO 3956 (Prokaryotes > Bacteria > Bacilli > Limosilactobacillus)
The steps and any description are KEGG's general ones. This genome's genes are matched to them by orthology.
Class: Cellular Processes > Cell motility

Genes:
  LAF_1799: amino acid ABC transporter substrate-binding component [K02424]
  LAF_1168: amino acid ABC transporter substrate-binding component [K02424]
  LAF_0845: RNA polymerase sigma factor RpoD [K03086]
